One subsystem of Lactobacillus crispatus strain UMNLC16 (Tjmoutinho/Lactobacillus), a genome-scale metabolic model of Lactobacillus crispatus: 11 reactions and 10 genes.
The model file names no subsystems; reactions are grouped by the subsystem or pathway that their identifiers have in BiGG, VMH, KEGG or MetaCyc, so a group may be only a fragment of its pathway.

reaction | equation | compartment | EC | gene rule | PMID
alpha,alpha-Trehalose:orthophosphate beta-D-glucosyltransferase | Phosphate + TRHL <=> D-Glucose + beta-D-Glucose 1-phosphate | cytosol | 2.4.1.64 | 47770__SBML_DOTQSBML_DOT__peg_._1918 | -
Maltose:phosphate 1-beta-D-glucosyltransferase | Phosphate + Maltose <=> D-Glucose + beta-D-Glucose 1-phosphate | cytosol | 2.4.1.8 | 47770__SBML_DOTQSBML_DOT__peg_._1918 | -
alpha,alpha-Trehalose-6-phosphate phosphoglucohydrolase | H2O + Trehalose 6-phosphate <=> D-Glucose + D-glucose-6-phosphate | cytosol | 3.2.1.122, 3.2.1.93 | 47770__SBML_DOTQSBML_DOT__peg_._1189 | -
Maltodextrin glucosidase (maltotriose) | H2O + Amylotriose <=> D-Glucose + Maltose | cytosol | 2.4.1.8, 3.2.1.20 | 47770__SBML_DOTQSBML_DOT__peg_._1920 | -
maltose glucohydrolase | H2O + Maltose => 2 D-Glucose | cytosol | 3.2.1.20 | 47770__SBML_DOTQSBML_DOT__peg_._1920 or 47770__SBML_DOTQSBML_DOT__peg_._689 | -
beta-D-Glucose 1-phosphate 1,6-phosphomutase | beta-D-Glucose 1-phosphate <=> beta-D-Glucose 6-phosphate | cytosol | 5.4.2.6 | 47770__SBML_DOTQSBML_DOT__peg_._1917 or 47770__SBML_DOTQSBML_DOT__peg_._1917 | -
cellobiose glucohydrolase | H2O + CELB => 2 beta-D-Glucose | cytosol | 3.2.1.21 | 47770__SBML_DOTQSBML_DOT__peg_._330 or 47770__SBML_DOTQSBML_DOT__peg_._894 | -
Maltose-6'-phosphate 6-phosphoglucohydrolase | H2O + maltose-6-phosphate => D-Glucose + D-glucose-6-phosphate | cytosol | 3.2.1.122 | 47770__SBML_DOTQSBML_DOT__peg_._2101 | -
cellobiose glucohydrolase | H2O + CELB => 2 D-Glucose | cytosol | 3.2.1.21, 3.2.1.74 | 47770__SBML_DOTQSBML_DOT__peg_._330 or 47770__SBML_DOTQSBML_DOT__peg_._894 | -
sucrose:phosphate alpha-D-glucosyltransferase | Phosphate + Sucrose <=> D-Fructose + Glucose-1-phosphate | cytosol | 2.4.1.7 | 47770__SBML_DOTQSBML_DOT__peg_._934 | -
3-phospho-D-glyceroyl-phosphate:alpha-D-glucose-1-phosphate 6-phosphotransferase | H+ + Glucose-1-phosphate + 1,3-Bisphospho-D-glycerate <=> 3-Phosphoglycerate + alpha-D-glucose-1,6-biphosphate | cytosol | 2.7.1.106 | 47770__SBML_DOTQSBML_DOT__peg_._1712 | -

Genes: 47770__SBML_DOTQSBML_DOT__peg_._1920, 47770__SBML_DOTQSBML_DOT__peg_._689, 47770__SBML_DOTQSBML_DOT__peg_._1918, 47770__SBML_DOTQSBML_DOT__peg_._330, 47770__SBML_DOTQSBML_DOT__peg_._894, 47770__SBML_DOTQSBML_DOT__peg_._1712, 47770__SBML_DOTQSBML_DOT__peg_._1917, 47770__SBML_DOTQSBML_DOT__peg_._1189, 47770__SBML_DOTQSBML_DOT__peg_._2101, 47770__SBML_DOTQSBML_DOT__peg_._934

Subsystem: Starch and sucrose metabolism